modelSCE_Glucoseoxidase (edkerk/pcSecYeastSpecies): Reactions with no subsystem (part 8 of 128)
Organism: Saccharomyces cerevisiae S288C
21269 reactions and 874 genes.

- 2 H2O + glutathione disulfide → hydrogen peroxide + 2 glutathione in the mitochondrion. glutathione peroxidase, mitochondria, encoded by GRX5.
- H2O + diphosphate → H+ + 2 phosphate in the cytoplasm. inorganic diphosphatase, encoded by IPP1.
- H2O + diphosphate → H+ + 2 phosphate in the mitochondrion. inorganic diphosphatase, encoded by PPA2.
- H2O + mannosylinositol phosphorylceramide A (C24) → ceramide-1 (C24) + mannose-1D-myo-inositol 1-phosphate in the endoplasmic reticulum. IPS phospholipase C, encoded by ISC1.
- H+ + NADPH + ceramide-1 (C24) + oxygen → NADP(+) + ceramide-2 (C24) + H2O in the endoplasmic reticulum. ceramide-1 hydroxylase (24C), encoded by SUR2.
- H+ + NADPH + ceramide-2 (C24) + oxygen → NADP(+) + H2O + ceramide-3 (C24) in the endoplasmic reticulum. ceramide-3 synthase (24C), encoded by SCS7.
- H+ + NADPH + oxygen + ceramide-3 (C24) → NADP(+) + H2O + ceramide-4 (C24) in the endoplasmic reticulum. ceramide-4 synthase (24C), encoded by SCS7.
- ceramide-2 (C24) → phytosphingosine + lignoceric acid in the endoplasmic reticulum. dihydroceramidase, encoded by YDC1.
- sphinganine + lignoceric acid → ceramide-1 (C24) in the endoplasmic reticulum. dihydroceramidase, encoded by YDC1.
- H+ + NADPH + ceramide-1 (C24) + oxygen → NADP(+) + H2O + ceramide-2' (C24) in the endoplasmic reticulum. ceramide-1 hydroxylase (24C), encoded by SCS7.
- ceramide-1 (C24) → sphinganine + lignoceric acid in the endoplasmic reticulum. dihydroceramidase, encoded by YDC1.
- phytosphingosine + lignoceric acid → ceramide-2 (C24) in the endoplasmic reticulum. phytoceramidase, encoded by YPC1.
- sphinganine + tetracosanoyl-CoA → H+ + CoA + ceramide-1 (C24) in the endoplasmic reticulum. ceramide-1 synthase (24C), encoded by LAG1 and LIP1.
- sphinganine + tetracosanoyl-CoA → H+ + CoA + ceramide-1 (C24) in the endoplasmic reticulum. ceramide-1 synthase (24C), encoded by LAC1 and LIP1.
- sphinganine + hexacosanoyl-CoA → H+ + CoA + ceramide-1 (C26) in the endoplasmic reticulum. ceramide-1 synthase (26C), encoded by LAG1 and LIP1.
- H+ + NADPH + oxygen + ceramide-1 (C26) → NADP(+) + H2O + ceramide-2 (C26) in the endoplasmic reticulum. ceramide-1 hydroxylase (26C), encoded by SUR2.
- H+ + NADPH + oxygen + ceramide-2 (C26) → NADP(+) + H2O + ceramide-3 (C26) in the endoplasmic reticulum. ceramide-3 synthase (26C), encoded by SCS7.
- H+ + NADPH + oxygen + ceramide-3 (C26) → NADP(+) + H2O + ceramide-4 (C26) in the endoplasmic reticulum. ceramide-4 synthase (26C), encoded by SCS7.
- ceramide-3 (C26) + YBR004C_GPI_G4 → diglyceride (1-26:0, 2-16:0) + YBR004C_GPI_G5 in the endoplasmic reticulum. YBR004C_GPI_the lipid moiety is further changed to ceramide consisting of PHS with a hydroxy-C26 fatty acid_Cwh43p_Gpi7p_Mcd4p_complex, no gene assigned.
- H2O + YBR004C_GPI_G5 → O-phosphoethanolamine + YBR004C_GPI_G6 in the endoplasmic reticulum. YBR004C_GPI_removes a PEtN on the second mannose_Ted1p, no gene assigned.
- 2 Glucose(3)Mannose(9)GlucoseNAc(2)-PP-dolichol + YBR004C_GPI_G6 → 2 dolichyl phosphate + YBR004C_GPI_G6_G3M9 in the endoplasmic reticulum. YBR004C_GPI_G6_ERNG_NG_OSTC_complex ER N-glycosylation, no gene assigned.
- 2 H2O + YBR004C_GPI_G6_G3M9 → 2 D-glucose + YBR004C_GPI_G6_G2M9 in the endoplasmic reticulum. YBR004C_GPI_G6_ERNG_FLI_NG_Cwh41p_complex ER Glycan trimming I, no gene assigned.
- 2 H2O + YBR004C_GPI_G6_G2M9 → 2 D-glucose + YBR004C_GPI_G6_G1M9 in the endoplasmic reticulum. YBR004C_GPI_G6_ERNG_FLII_NG_Rot2p_complex ER Glycan trimming II, no gene assigned.
- 2 H2O + YBR004C_GPI_G6_G1M9 → 2 D-glucose + YBR004C_GPI_G6_M9 in the endoplasmic reticulum. YBR004C_GPI_G6_ERNG_FLIII_NG_Rot2p_complex ER Glycan trimming III, no gene assigned.
- 2 H2O + YBR004C_GPI_G6_M9 → 2 D-mannose + YBR004C_GPI_G6_M8 in the endoplasmic reticulum. YBR004C_GPI_G6_ERNG_FLIV_NG_Mns1p_complex ER demanosylation I, no gene assigned.
- H2O + GTP + YBR004C_GPI_G6_M8 → H+ + phosphate + GDP + YBR004C_GPI_G6_M8_GPI_G1_COP in the endoplasmic reticulum. YBR004C_GPI_G6_M8_COPII_GPI_ERGL1C_sec_Sec12p_Sar1p_Sec23p_Sec24p_Emp24p_Erp1p_Erp2p_Erv25p_Bos1p_Bet1p_complex Pre budding complex forming for GPI-anchored proteins, no gene assigned.
- G00012 + 4 D-mannose → 4 H2O + G00011 in the endoplasmic reticulum. Endoplasmic reticulum mannosyl-oligosaccharide 1,2-alpha-mannosidase (EC 3.2.1.113) (ER alpha-1,2-mannosidase) (Man(9)-alpha-mannosidase), encoded by MNS1.
- D-glucose + G00011 → H2O + G00010 in the endoplasmic reticulum. Glucosidase 2 subunit alpha (EC 3.2.1.84) (Alpha-glucosidase II subunit alpha) (Glucosidase II subunit alpha) (Reversal of TOR2 lethality protein 2), encoded by ROT2.
- D-glucose + G00010 → H2O + G00171 in the endoplasmic reticulum. Glucosidase 2 subunit alpha (EC 3.2.1.84) (Alpha-glucosidase II subunit alpha) (Glucosidase II subunit alpha) (Reversal of TOR2 lethality protein 2), encoded by ROT2.
- H2O + G00171 → D-glucose + G00010 in the endoplasmic reticulum. Glucosidase 2 subunit alpha (EC 3.2.1.84) (Alpha-glucosidase II subunit alpha) (Glucosidase II subunit alpha) (Reversal of TOR2 lethality protein 2), encoded by ROT2.
- G00171 + D-glucose → H2O + G00009 in the endoplasmic reticulum. Mannosyl-oligosaccharide glucosidase (EC 3.2.1.106) (Processing A-glucosidase I) (Glucosidase I), encoded by CWH41.
- H+ + Dolichyl diphosphate + G00009 → Protein asparagine + G00008 in the endoplasmic reticulum. Dolichyl-diphosphooligosaccharide--protein glycosyltransferase subunit STT3 (Oligosaccharyl transferase subunit STT3) (EC 2.4.99.18), encoded by STT3.
- Protein asparagine + G00008 → H+ + Dolichyl diphosphate + G00009 in the endoplasmic reticulum. Dolichyl-diphosphooligosaccharide--protein glycosyltransferase subunit STT3 (Oligosaccharyl transferase subunit STT3) (EC 2.4.99.18), encoded by STT3.
- H2O + Dolichyl diphosphate → dolichyl phosphate + phosphate in the endoplasmic reticulum. Dolichyl-diphosphate phosphohydrolase, encoded by CAX4.
- dolichyl phosphate + 6-O-[alpha-D-mannosyl-(1->4)-alpha-D-glucosaminyl]-O-acyl-1-phosphatidyl-1D-myo-inositol → 6-(alpha-D-glucosaminyl)-O-acyl-1-phosphatidyl-1D-myo-inositol + dolichyl D-mannosyl phosphate in the endoplasmic reticulum. GPI-anchor assembly, step 5, encoded by PBN1 and GPI14.
- 6-(alpha-D-glucosaminyl)-O-acyl-1-phosphatidyl-1D-myo-inositol + CoA → 6-(alpha-D-glucosaminyl)-1-phosphatidyl-1D-myo-inositol + palmitoyl-CoA in the endoplasmic reticulum. acylation of GPI inositol at 2 position, GPI-anchor assembly, step 3, encoded by GWT1.
- 6-(alpha-D-glucosaminyl)-1-phosphatidyl-1D-myo-inositol + palmitoyl-CoA → 6-(alpha-D-glucosaminyl)-O-acyl-1-phosphatidyl-1D-myo-inositol + CoA in the endoplasmic reticulum. acylation of GPI inositol at 2 position, GPI-anchor assembly, step 3, encoded by GWT1.
- 6-(alpha-D-glucosaminyl)-O-acyl-1-phosphatidyl-1D-myo-inositol + dolichyl D-mannosyl phosphate → dolichyl phosphate + 6-O-[alpha-D-mannosyl-(1->4)-alpha-D-glucosaminyl]-O-acyl-1-phosphatidyl-1D-myo-inositol in the endoplasmic reticulum. GPI-anchor assembly, step 5, encoded by PBN1 and GPI14.
- 6-O-[alpha-D-mannosyl-(1->4)-alpha-D-glucosaminyl]-O-acyl-1-phosphatidyl-1D-myo-inositol + phosphatidylethanolamine backbone → 6-O-{2-O-[(2-aminoethyl)phosphoryl]-alpha-D-mannosyl-(1->4)-alpha-D-glucosaminyl}-O-acyl-1-phosphatidyl-1D-myo-inositol in the endoplasmic reticulum. GPI-anchor assembly, step 6, encoded by MCD4.
- 6-O-{2-O-[(2-aminoethyl)phosphoryl]-alpha-D-mannosyl-(1->4)-alpha-D-glucosaminyl}-O-acyl-1-phosphatidyl-1D-myo-inositol → 6-O-[alpha-D-mannosyl-(1->4)-alpha-D-glucosaminyl]-O-acyl-1-phosphatidyl-1D-myo-inositol + phosphatidylethanolamine backbone in the endoplasmic reticulum. GPI-anchor assembly, step 6, encoded by MCD4.
- phosphatidylethanolamine backbone + 6-O-{alpha-D-mannosyl-(1->2)-alpha-D-mannosyl-(1->6)-2-O-[(2-aminoethyl)phosphoryl]-alpha-D-mannosyl-(1->4)-alpha-D-glucosaminyl}-O-acyl-1-phosphatidyl-1D-myo-inositol → 6-[6-(2-aminoethylphosphoryl)-alpha-mannosyl-(1->6)-2-(2-aminoethylphosphoryl)-alpha-mannosyl-(1->6)-alpha-2-(2-aminoethylphosphoryl)mannosyl-(1->4)-alpha-glucosaminyl]-O-acyl-1-phosphatidyl-1D-myo-inositol + diglyceride backbone in the endoplasmic reticulum. GPI-anchor assembly, step 9, encoded by GPI11.
- 6-[6-(2-aminoethylphosphoryl)-alpha-mannosyl-(1->6)-2-(2-aminoethylphosphoryl)-alpha-mannosyl-(1->6)-alpha-2-(2-aminoethylphosphoryl)mannosyl-(1->4)-alpha-glucosaminyl]-O-acyl-1-phosphatidyl-1D-myo-inositol + diglyceride backbone → phosphatidylethanolamine backbone + 6-O-{alpha-D-mannosyl-(1->2)-alpha-D-mannosyl-(1->6)-2-O-[(2-aminoethyl)phosphoryl]-alpha-D-mannosyl-(1->4)-alpha-D-glucosaminyl}-O-acyl-1-phosphatidyl-1D-myo-inositol in the endoplasmic reticulum. GPI-anchor assembly, step 9, encoded by GPI11.
- 6-O-{alpha-D-mannosyl-(1->2)-alpha-D-mannosyl-(1->6)-2-O-[(2-aminoethyl)phosphoryl]-alpha-D-mannosyl-(1->4)-alpha-D-glucosaminyl}-O-acyl-1-phosphatidyl-1D-myo-inositol → dolichyl D-mannosyl phosphate + 6-O-{alpha-D-mannosyl-(1->6)-2-O-[(2-aminoethyl)phosphoryl]-alpha-D-mannosyl-(1->4)-alpha-D-glucosaminyl}-O-acyl-1-phosphatidyl-1D-myo-inositol in the endoplasmic reticulum. GPI-anchor assembly, step 8, encoded by GPI10.
- dolichyl phosphate + 6-O-{alpha-D-mannosyl-(1->6)-2-O-[(2-aminoethyl)phosphoryl]-alpha-D-mannosyl-(1->4)-alpha-D-glucosaminyl}-O-acyl-1-phosphatidyl-1D-myo-inositol → dolichyl D-mannosyl phosphate + 6-O-{2-O-[(2-aminoethyl)phosphoryl]-alpha-D-mannosyl-(1->4)-alpha-D-glucosaminyl}-O-acyl-1-phosphatidyl-1D-myo-inositol in the endoplasmic reticulum. GPI-anchor assembly, step 7, encoded by GPI18.
- dolichyl D-mannosyl phosphate + 6-O-{2-O-[(2-aminoethyl)phosphoryl]-alpha-D-mannosyl-(1->4)-alpha-D-glucosaminyl}-O-acyl-1-phosphatidyl-1D-myo-inositol → dolichyl phosphate + 6-O-{alpha-D-mannosyl-(1->6)-2-O-[(2-aminoethyl)phosphoryl]-alpha-D-mannosyl-(1->4)-alpha-D-glucosaminyl}-O-acyl-1-phosphatidyl-1D-myo-inositol in the endoplasmic reticulum. GPI-anchor assembly, step 7, encoded by GPI18.
- dolichyl D-mannosyl phosphate + 6-O-{alpha-D-mannosyl-(1->6)-2-O-[(2-aminoethyl)phosphoryl]-alpha-D-mannosyl-(1->4)-alpha-D-glucosaminyl}-O-acyl-1-phosphatidyl-1D-myo-inositol → 6-O-{alpha-D-mannosyl-(1->2)-alpha-D-mannosyl-(1->6)-2-O-[(2-aminoethyl)phosphoryl]-alpha-D-mannosyl-(1->4)-alpha-D-glucosaminyl}-O-acyl-1-phosphatidyl-1D-myo-inositol in the endoplasmic reticulum. GPI-anchor assembly, step 8, encoded by GPI10.
- phosphatidylethanolamine backbone + 6-O-{alpha-D-mannosyl-(1->2)-alpha-D-mannosyl-(1->6)-2-O-[(2-aminoethyl)phosphoryl]-alpha-D-mannosyl-(1->4)-alpha-D-glucosaminyl}-O-acyl-1-phosphatidyl-1D-myo-inositol → 6-[6-(2-aminoethylphosphoryl)-alpha-mannosyl-(1->6)-2-(2-aminoethylphosphoryl)-alpha-mannosyl-(1->6)-alpha-2-(2-aminoethylphosphoryl)mannosyl-(1->4)-alpha-glucosaminyl]-O-acyl-1-phosphatidyl-1D-myo-inositol + diglyceride backbone in the endoplasmic reticulum. GPI-anchor assembly, step 9, encoded by GPI13.
- 6-[6-(2-aminoethylphosphoryl)-alpha-mannosyl-(1->6)-2-(2-aminoethylphosphoryl)-alpha-mannosyl-(1->6)-alpha-2-(2-aminoethylphosphoryl)mannosyl-(1->4)-alpha-glucosaminyl]-O-acyl-1-phosphatidyl-1D-myo-inositol + diglyceride backbone → phosphatidylethanolamine backbone + 6-O-{alpha-D-mannosyl-(1->2)-alpha-D-mannosyl-(1->6)-2-O-[(2-aminoethyl)phosphoryl]-alpha-D-mannosyl-(1->4)-alpha-D-glucosaminyl}-O-acyl-1-phosphatidyl-1D-myo-inositol in the endoplasmic reticulum. GPI-anchor assembly, step 9, encoded by GPI13.
- dolichyl phosphate + UDP-N-acetyl-alpha-D-glucosamine → N-Acetyl-D-glucosaminyldiphosphodolichol + UMP in the endoplasmic reticulum. UDP-N-acetyl-D-glucosamine:dolichyl-phosphate N-acetyl-D-glucosamine phosphotransferase, encoded by ALG7.
- UDP-N-acetyl-alpha-D-glucosamine + N-Acetyl-D-glucosaminyldiphosphodolichol → H+ + UDP + N,N'-Chitobiosyldiphosphodolichol in the endoplasmic reticulum. UDP-N-acetylglucosamine transferase subunit ALG14 (Asparagine-linked glycosylation protein 14), encoded by ALG14 and ALG13.
- H+ + UDP + N,N'-Chitobiosyldiphosphodolichol → UDP-N-acetyl-alpha-D-glucosamine + N-Acetyl-D-glucosaminyldiphosphodolichol in the endoplasmic reticulum. UDP-N-acetylglucosamine transferase subunit ALG14 (Asparagine-linked glycosylation protein 14), encoded by ALG14 and ALG13.
- UDP-N-acetyl-alpha-D-glucosamine + 1-phosphatidyl-1D-myo-inositol → H+ + UDP + G00143 in the endoplasmic reticulum. Phosphatidylinositol N-acetylglucosaminyltransferase subunit GPI19 (GPI-GlcNAc transferase complex subunit GPI19) (GPI-GnT subunit GPI19) (EC 2.4.1.198), encoded by GPI19 and GPI1 and GPI15 and GPI2 and SPT14 and ERI1.
- H+ + UDP + G00143 → UDP-N-acetyl-alpha-D-glucosamine + 1-phosphatidyl-1D-myo-inositol in the endoplasmic reticulum. Phosphatidylinositol N-acetylglucosaminyltransferase subunit GPI19 (GPI-GlcNAc transferase complex subunit GPI19) (GPI-GnT subunit GPI19) (EC 2.4.1.198), encoded by GPI19 and GPI1 and GPI15 and GPI2 and SPT14 and ERI1.
- N-Acetyl-D-glucosaminyldiphosphodolichol + UMP → dolichyl phosphate + UDP-N-acetyl-alpha-D-glucosamine in the endoplasmic reticulum. UDP-N-acetyl-D-glucosamine:dolichyl-phosphate N-acetyl-D-glucosamine phosphotransferase, encoded by ALG7.
- dolichyl phosphate + phosphate → H2O + Dolichyl diphosphate in the endoplasmic reticulum. Dolichyl-diphosphate phosphohydrolase, encoded by CAX4.
- Dolichyl diphosphate → dolichyl phosphate + phosphate in the endoplasmic reticulum. Dolichyldiphosphatase, encoded by CAX4.
- H+ + dolichyl phosphate + G00008 → Dolichyl beta-D-glucosyl phosphate + G10599 in the endoplasmic reticulum. dolichyl beta-D-glucosyl phosphate:D-Glc-alpha-(1->3)-D-Glc-alpha-(1->3)-D-Man-alpha-(1->2)-D-Man-alpha-(1->2)-D-Man-alpha-(1->3)-[D-Man-alpha-(1->2)-D-Man-alpha-(1->3)-[D-Man-alpha-(1->2)-D-Man-alpha-(1->6)]-D-Man-alpha-(1->6)]-D-Man-beta-(1->4)-D-GlcNAc-beta-(1->4)-D-GlcNAc-diphosphodolichol alpha-1,2-glucosyltransferase, encoded by DIE2.
- Dolichyl beta-D-glucosyl phosphate + G10599 → H+ + dolichyl phosphate + G00008 in the endoplasmic reticulum. dolichyl beta-D-glucosyl phosphate:D-Glc-alpha-(1->3)-D-Glc-alpha-(1->3)-D-Man-alpha-(1->2)-D-Man-alpha-(1->2)-D-Man-alpha-(1->3)-[D-Man-alpha-(1->2)-D-Man-alpha-(1->3)-[D-Man-alpha-(1->2)-D-Man-alpha-(1->6)]-D-Man-alpha-(1->6)]-D-Man-beta-(1->4)-D-GlcNAc-beta-(1->4)-D-GlcNAc-diphosphodolichol alpha-1,2-glucosyltransferase, encoded by DIE2.
- H+ + dolichyl phosphate + G10596 → dolichyl D-mannosyl phosphate + G10595 in the endoplasmic reticulum. Alpha-1,2-mannosyltransferase ALG9 (EC 2.4.1.259) (EC 2.4.1.261) (Asparagine-linked glycosylation protein 9) (Dol-P-Man:Man(6)GlcNAc(2)-PP-Dol alpha-1,2-mannosyltransferase) (Dol-P-Man:Man(8)GlcNAc(2)-PP-Dol alpha-1,2-mannosyltransferase), encoded by ALG9.
- dolichyl D-mannosyl phosphate → H+ + dolichyl phosphate + mannan in the endoplasmic reticulum. dolichyl-phosphate-mannose--protein mannosyltransferase, encoded by PMT2 and PMT1.
- dolichyl phosphate + G00007 → dolichyl D-mannosyl phosphate + G10597 in the endoplasmic reticulum. Alpha-1,2-mannosyltransferase ALG9 (EC 2.4.1.259) (EC 2.4.1.261) (Asparagine-linked glycosylation protein 9) (Dol-P-Man:Man(6)GlcNAc(2)-PP-Dol alpha-1,2-mannosyltransferase) (Dol-P-Man:Man(8)GlcNAc(2)-PP-Dol alpha-1,2-mannosyltransferase), encoded by ALG9.
- dolichyl D-mannosyl phosphate → H+ + dolichyl phosphate + mannan in the endoplasmic reticulum. dolichyl-phosphate-mannose--protein mannosyltransferase, encoded by PMT5.
- dolichyl phosphate + G10597 → dolichyl D-mannosyl phosphate + G10596 in the endoplasmic reticulum. Dol-P-Man:Man(7)GlcNAc(2)-PP-Dol alpha-1,6-mannosyltransferase (EC 2.4.1.260) (Asparagine-linked glycosylation protein 12) (Dolichyl-P-Man:Man(7)GlcNAc(2)-PP-dolichyl-alpha-1,6-mannosyltransferase) (Extracellular mutant protein 39) (Mannosyltransferase ALG12), encoded by ALG12.
- dolichyl D-mannosyl phosphate → H+ + dolichyl phosphate + mannan in the endoplasmic reticulum. dolichyl-phosphate-mannose--protein mannosyltransferase, encoded by PMT4.
- H+ + dolichyl phosphate + G10598 → Dolichyl beta-D-glucosyl phosphate + G00007 in the endoplasmic reticulum. dolichyl beta-D-glucosyl phosphate:D-Man-alpha-(1->2)-D-Man-alpha-(1->2)-D-Man-alpha-(1->3)-[D-Man-alpha-(1->2)-D-Man-alpha-(1->3)-[D-Man-alpha-(1->2)-D-Man-alpha-(1->6)]-D-Man-alpha-(1->6)]-D-Man-beta-(1->4)-D-GlcNAc-beta-(1->4)-D-GlcNAc-diphosphodolichol alpha-1,3-glucosyltransferase, encoded by ALG6.
- Dolichyl beta-D-glucosyl phosphate + G00007 → H+ + dolichyl phosphate + G10598 in the endoplasmic reticulum. dolichyl beta-D-glucosyl phosphate:D-Man-alpha-(1->2)-D-Man-alpha-(1->2)-D-Man-alpha-(1->3)-[D-Man-alpha-(1->2)-D-Man-alpha-(1->3)-[D-Man-alpha-(1->2)-D-Man-alpha-(1->6)]-D-Man-alpha-(1->6)]-D-Man-beta-(1->4)-D-GlcNAc-beta-(1->4)-D-GlcNAc-diphosphodolichol alpha-1,3-glucosyltransferase, encoded by ALG6.
- H+ + dolichyl phosphate + G10599 → Dolichyl beta-D-glucosyl phosphate + G10598 in the endoplasmic reticulum. dolichyl beta-D-glucosyl phosphate:D-Glc-alpha-(1->3)-D-Man-alpha-(1->2)-D-Man-alpha-(1->2)-D-Man-alpha-(1->3)-[D-Man-alpha-(1->2)-D-Man-alpha-(1->3)-[D-Man-alpha-(1->2)-D-Man-alpha-(1->6)]-D-Man-alpha-(1->6)]-D-Man-beta-(1->4)-D-GlcNAc-beta-(1->4)-D-GlcNAc-diphosphodolichol alpha-1,3-glucosyltransferase, encoded by ALG8.
- Dolichyl beta-D-glucosyl phosphate + G10598 → H+ + dolichyl phosphate + G10599 in the endoplasmic reticulum. dolichyl beta-D-glucosyl phosphate:D-Glc-alpha-(1->3)-D-Man-alpha-(1->2)-D-Man-alpha-(1->2)-D-Man-alpha-(1->3)-[D-Man-alpha-(1->2)-D-Man-alpha-(1->3)-[D-Man-alpha-(1->2)-D-Man-alpha-(1->6)]-D-Man-alpha-(1->6)]-D-Man-beta-(1->4)-D-GlcNAc-beta-(1->4)-D-GlcNAc-diphosphodolichol alpha-1,3-glucosyltransferase, encoded by ALG8.
- H+ + dolichyl phosphate + G00140 → dolichyl D-mannosyl phosphate + G00149 in the endoplasmic reticulum. GPI mannosyltransferase 4 (EC 2.4.1.-) (GPI mannosyltransferase IV) (GPI-MT-IV), encoded by SMP3.
- dolichyl D-mannosyl phosphate → H+ + dolichyl phosphate + mannan in the endoplasmic reticulum. dolichyl-phosphate-mannose--protein mannosyltransferase, encoded by PMT3.
- dolichyl phosphate + UDP-D-glucose → UDP + Dolichyl beta-D-glucosyl phosphate in the endoplasmic reticulum. UDPglucose:dolichyl-phosphate beta-D-glucosyltransferase, encoded by ALG5.
- UDP + Dolichyl beta-D-glucosyl phosphate → dolichyl phosphate + UDP-D-glucose in the endoplasmic reticulum. UDPglucose:dolichyl-phosphate beta-D-glucosyltransferase, encoded by ALG5.
- dolichyl phosphate + Mannose(6)GlucoseNAc(2)-PP-dolichol → dolichyl D-mannosyl phosphate + Mannose(5)GlucoseNAc(2)-PP-dolichol in the endoplasmic reticulum. Dolichol-P-Man dependent alpha(1-3) mannosyltransferase, encoded by ALG3.
- dolichyl D-mannosyl phosphate + G10595 → H+ + dolichyl phosphate + G10596 in the endoplasmic reticulum. Alpha-1,2-mannosyltransferase ALG9 (EC 2.4.1.259) (EC 2.4.1.261) (Asparagine-linked glycosylation protein 9) (Dol-P-Man:Man(6)GlcNAc(2)-PP-Dol alpha-1,2-mannosyltransferase) (Dol-P-Man:Man(8)GlcNAc(2)-PP-Dol alpha-1,2-mannosyltransferase), encoded by ALG9.
- dolichyl phosphate + Mannose(7)GlucoseNAc(2)-PP-dolichol → dolichyl D-mannosyl phosphate + Mannose(6)GlucoseNAc(2)-PP-dolichol in the endoplasmic reticulum. alpha-1,2-mannosyltransferase, encoded by ALG9.
- dolichyl D-mannosyl phosphate + G10597 → dolichyl phosphate + G00007 in the endoplasmic reticulum. Alpha-1,2-mannosyltransferase ALG9 (EC 2.4.1.259) (EC 2.4.1.261) (Asparagine-linked glycosylation protein 9) (Dol-P-Man:Man(6)GlcNAc(2)-PP-Dol alpha-1,2-mannosyltransferase) (Dol-P-Man:Man(8)GlcNAc(2)-PP-Dol alpha-1,2-mannosyltransferase), encoded by ALG9.
- dolichyl phosphate + Mannose(8)GlucoseNAc(2)-PP-dolichol → dolichyl D-mannosyl phosphate + Mannose(7)GlucoseNAc(2)-PP-dolichol in the endoplasmic reticulum. alpha-1,6-mannosyltransferase, encoded by ALG12.
- dolichyl D-mannosyl phosphate + G10596 → dolichyl phosphate + G10597 in the endoplasmic reticulum. Dol-P-Man:Man(7)GlcNAc(2)-PP-Dol alpha-1,6-mannosyltransferase (EC 2.4.1.260) (Asparagine-linked glycosylation protein 12) (Dolichyl-P-Man:Man(7)GlcNAc(2)-PP-dolichyl-alpha-1,6-mannosyltransferase) (Extracellular mutant protein 39) (Mannosyltransferase ALG12), encoded by ALG12.
- dolichyl phosphate + Mannose(9)GlucoseNAc(2)-PP-dolichol → dolichyl D-mannosyl phosphate + Mannose(8)GlucoseNAc(2)-PP-dolichol in the endoplasmic reticulum. alpha-1,2-mannosyltransferase, encoded by ALG9.
- dolichyl D-mannosyl phosphate + G00149 → H+ + dolichyl phosphate + G00140 in the endoplasmic reticulum. GPI mannosyltransferase 4 (EC 2.4.1.-) (GPI mannosyltransferase IV) (GPI-MT-IV), encoded by SMP3.
- dolichyl D-mannosyl phosphate + Mannose(5)GlucoseNAc(2)-PP-dolichol → dolichyl phosphate + Mannose(6)GlucoseNAc(2)-PP-dolichol in the endoplasmic reticulum. Dolichol-P-Man dependent alpha(1-3) mannosyltransferase, encoded by ALG3.
- dolichyl D-mannosyl phosphate + Mannose(6)GlucoseNAc(2)-PP-dolichol → dolichyl phosphate + Mannose(7)GlucoseNAc(2)-PP-dolichol in the endoplasmic reticulum. alpha-1,2-mannosyltransferase, encoded by ALG9.
- dolichyl D-mannosyl phosphate + Mannose(7)GlucoseNAc(2)-PP-dolichol → dolichyl phosphate + Mannose(8)GlucoseNAc(2)-PP-dolichol in the endoplasmic reticulum. alpha-1,6-mannosyltransferase, encoded by ALG12.
- dolichyl D-mannosyl phosphate + Mannose(8)GlucoseNAc(2)-PP-dolichol → dolichyl phosphate + Mannose(9)GlucoseNAc(2)-PP-dolichol in the endoplasmic reticulum. alpha-1,2-mannosyltransferase, encoded by ALG9.
- Mannose(9)GlucoseNAc(2)-PP-dolichol + dolichyl beta-D-glucosyl phosphate → dolichyl phosphate + GlucoseMannose(9)GlucoseNAc(2)-PP-dolichol in the endoplasmic reticulum. glucosyltransferase, encoded by ALG6.
- dolichyl beta-D-glucosyl phosphate + GlucoseMannose(9)GlucoseNAc(2)-PP-dolichol → dolichyl phosphate + Glucose(2)Mannose(9)GlucoseNAc(2)-PP-dolichol in the endoplasmic reticulum. alpha-1,3-glucosyltransferase, encoded by ALG8.
- dolichyl beta-D-glucosyl phosphate + Glucose(2)Mannose(9)GlucoseNAc(2)-PP-dolichol → dolichyl phosphate + Glucose(3)Mannose(9)GlucoseNAc(2)-PP-dolichol in the endoplasmic reticulum. alpha-1,2-glucosyltransferase, encoded by DIE2.
- 3 Glucose(3)Mannose(9)GlucoseNAc(2)-PP-dolichol + YAL023C → 3 dolichyl phosphate + YAL023C_G3M9 in the endoplasmic reticulum. YAL023C_ERNG_NG_OSTC_complex ER N-glycosylation, no gene assigned.
- 3 H2O + YAL023C_G3M9 → 3 D-glucose + YAL023C_G2M9 in the endoplasmic reticulum. YAL023C_ERNG_FLI_NG_Cwh41p_complex ER Glycan trimming I, no gene assigned.
- 3 H2O + YAL023C_G2M9 → 3 D-glucose + YAL023C_G1M9 in the endoplasmic reticulum. YAL023C_ERNG_FLII_NG_Rot2p_complex ER Glycan trimming II, no gene assigned.
- 3 H2O + YAL023C_G1M9 → 3 D-glucose + YAL023C_M9 in the endoplasmic reticulum. YAL023C_ERNG_FLIII_NG_Rot2p_complex ER Glycan trimming III, no gene assigned.
- 3 H2O + YAL023C_M9 → 3 D-mannose + YAL023C_M8 in the endoplasmic reticulum. YAL023C_ERNG_FLIV_NG_Mns1p_complex ER demanosylation I, no gene assigned.
- H2O + GTP + YAL023C_M8 → H+ + phosphate + GDP + YAL023C_M8_COP_coated in the endoplasmic reticulum. YAL023C_M8_COPII_TransM_ERGL1B_sec_Sec12p_Sar1p_Sec23p_Sec24p_Bet1p_Bos1p_complex Pre budding complex forming for soluble proteins, no gene assigned.
- G00012 + 4 D-mannose → 4 H2O + G00011 in the endoplasmic reticulum. Endoplasmic reticulum mannosyl-oligosaccharide 1,2-alpha-mannosidase (EC 3.2.1.113) (ER alpha-1,2-mannosidase) (Man(9)-alpha-mannosidase), encoded by MNL2.
- 4 H2O + G00011 → G00012 + 4 D-mannose in the endoplasmic reticulum. Endoplasmic reticulum mannosyl-oligosaccharide 1,2-alpha-mannosidase (EC 3.2.1.113) (ER alpha-1,2-mannosidase) (Man(9)-alpha-mannosidase), encoded by MNS1.
- G10694 + D-mannose → H2O + G00011 in the endoplasmic reticulum. alpha 1,2-mannosyloligosaccharide alpha-D-mannohydrolase, encoded by MNS1.
- 4 H2O + G00011 → G00012 + 4 D-mannose in the endoplasmic reticulum. Endoplasmic reticulum mannosyl-oligosaccharide 1,2-alpha-mannosidase (EC 3.2.1.113) (ER alpha-1,2-mannosidase) (Man(9)-alpha-mannosidase), encoded by MNL2.
- G10694 + D-mannose → H2O + G00011 in the endoplasmic reticulum. alpha 1,2-mannosyloligosaccharide alpha-D-mannohydrolase, encoded by MNL2.
- H2O + G00011 → G10694 + D-mannose in the endoplasmic reticulum. alpha 1,2-mannosyloligosaccharide alpha-D-mannohydrolase, encoded by MNS1.
- GDP-alpha-D-mannose + G10694 → H+ + GDP + G01813 in the endoplasmic reticulum. Initiation-specific alpha-1,6-mannosyltransferase (EC 2.4.1.232) (Outer chain elongation protein 1), encoded by OCH1.
- H+ + GDP + G01813 → GDP-alpha-D-mannose + G10694 in the endoplasmic reticulum. Initiation-specific alpha-1,6-mannosyltransferase (EC 2.4.1.232) (Outer chain elongation protein 1), encoded by OCH1.
- GDP-alpha-D-mannose + G00003 → H+ + GDP + G00004 in the endoplasmic reticulum. Alpha-1,3/1,6-mannosyltransferase ALG2 (EC 2.4.1.132) (EC 2.4.1.257) (Asparagine-linked glycosylation protein 2) (GDP-Man:Man(1)GlcNAc(2)-PP-Dol alpha-1,3-mannosyltransferase) (GDP-Man:Man(1)GlcNAc(2)-PP-dolichol mannosyltransferase) (GDP-Man:Man(2)GlcNAc(2)-PP-Dol alpha-1,6-mannosyltransferase), encoded by ALG2.
- H+ + GDP + G00004 → GDP-alpha-D-mannose + G00003 in the endoplasmic reticulum. Alpha-1,3/1,6-mannosyltransferase ALG2 (EC 2.4.1.132) (EC 2.4.1.257) (Asparagine-linked glycosylation protein 2) (GDP-Man:Man(1)GlcNAc(2)-PP-Dol alpha-1,3-mannosyltransferase) (GDP-Man:Man(1)GlcNAc(2)-PP-dolichol mannosyltransferase) (GDP-Man:Man(2)GlcNAc(2)-PP-Dol alpha-1,6-mannosyltransferase), encoded by ALG2.
- GDP-alpha-D-mannose + G00004 → H+ + GDP + G00005 in the endoplasmic reticulum. GDP-D-mannose:D-Man-alpha-(1->3)-D-Man-beta-(1->4)-D-GlcNAc-beta-(1->4)-D-GlcNAc-diphosphodolichol alpha-6-mannosyltransferase, encoded by ALG2.
- H+ + GDP + G00005 → GDP-alpha-D-mannose + G00004 in the endoplasmic reticulum. GDP-D-mannose:D-Man-alpha-(1->3)-D-Man-beta-(1->4)-D-GlcNAc-beta-(1->4)-D-GlcNAc-diphosphodolichol alpha-6-mannosyltransferase, encoded by ALG2.
- 2 GDP-alpha-D-mannose + G00005 → 2 H+ + 2 GDP + G10526 in the endoplasmic reticulum. GDP-mannose:glycolipid 1,2-alpha-D-mannosyltransferase, encoded by ALG11.
- 2 H+ + 2 GDP + G10526 → 2 GDP-alpha-D-mannose + G00005 in the endoplasmic reticulum. GDP-mannose:glycolipid 1,2-alpha-D-mannosyltransferase, encoded by ALG11.
- 2 GDP-alpha-D-mannose + G10526 → 2 H+ + 2 GDP + G00006 in the endoplasmic reticulum. GDP-mannose:glycolipid 1,2-alpha-D-mannosyltransferase, encoded by ALG11.
- 2 H+ + 2 GDP + G00006 → 2 GDP-alpha-D-mannose + G10526 in the endoplasmic reticulum. GDP-mannose:glycolipid 1,2-alpha-D-mannosyltransferase, encoded by ALG11.
- H2O + G00011 → G10694 + D-mannose in the endoplasmic reticulum. alpha 1,2-mannosyloligosaccharide alpha-D-mannohydrolase, encoded by MNL2.
- 19 H2O + 19 ATP + YAL023C_M9 → 19 H+ + 19 phosphate + 19 ADP + YAL023C_M9_misf in the endoplasmic reticulum. YAL023C M9 ERAD misfold sec Kar2p complex, no gene assigned.
- YAL023C_M9_misf → YAL023C_M9_misf_G1 in the endoplasmic reticulum. YAL023C M9 ERAD2B, no gene assigned.
- 3 H2O + YAL023C_M9_misf_G1 → 3 D-mannose + YAL023C_M9_misf_G2 in the endoplasmic reticulum. YAL023C_M9_ER demanosylation_s_ERAD3A_sec_Mns1p_complex, no gene assigned.
- 3 H2O + YAL023C_M9_misf_G2 → 3 D-mannose + YAL023C_M9_misf_G3 in the endoplasmic reticulum. YAL023C_M9_ERNG_FL_NG_Htm1p_Pdi1P complex ER demanosylation, no gene assigned.
- YAL023C_M9_misf_G3 → YAL023C_M9_misf_G4 in the endoplasmic reticulum. YAL023C M9 GPImisfoldII, no gene assigned.
- YAL023C_M9_misf_G4 → YAL023C_M9_misf_G5 in the endoplasmic reticulum. YAL023C M9 sec Cue1p Ubc6p Ubc7p Hrd1p Hrd3p Der1p complex, no gene assigned.
- YAL023C_M9_misf_G4 → YAL023C_M9_misf_G5 in the endoplasmic reticulum. YAL023C M9 ERADM2 sec Cue1p Ubc6p Ubc7p Doa10p complex, no gene assigned.
- YAL023C_M9_misf → YAL023C_M9_misf2 in the endoplasmic reticulum. YAL023C M9 cycle accumulation, no gene assigned.
- 190 H2O + 190 ATP + YAL023C_M9_misf2 → 190 H+ + 190 phosphate + 190 ADP + YAL023C_M9_misfolding_acc in the endoplasmic reticulum. YAL023C M9 cycle accumulation sec acc kar2p complex, no gene assigned.
- 5 Glucose(3)Mannose(9)GlucoseNAc(2)-PP-dolichol + YAL053W → 5 dolichyl phosphate + YAL053W_G3M9 in the endoplasmic reticulum. YAL053W_ERNG_NG_OSTC_complex ER N-glycosylation, no gene assigned.
- 5 H2O + YAL053W_G3M9 → 5 D-glucose + YAL053W_G2M9 in the endoplasmic reticulum. YAL053W_ERNG_FLI_NG_Cwh41p_complex ER Glycan trimming I, no gene assigned.
- 5 H2O + YAL053W_G2M9 → 5 D-glucose + YAL053W_G1M9 in the endoplasmic reticulum. YAL053W_ERNG_FLII_NG_Rot2p_complex ER Glycan trimming II, no gene assigned.
- 5 H2O + YAL053W_G1M9 → 5 D-glucose + YAL053W_M9 in the endoplasmic reticulum. YAL053W_ERNG_FLIII_NG_Rot2p_complex ER Glycan trimming III, no gene assigned.
- 5 H2O + YAL053W_M9 → 5 D-mannose + YAL053W_M8 in the endoplasmic reticulum. YAL053W_ERNG_FLIV_NG_Mns1p_complex ER demanosylation I, no gene assigned.
- H2O + GTP + YAL053W_M8 → H+ + phosphate + GDP + YAL053W_M8_COP_coated in the endoplasmic reticulum. YAL053W_M8_COPII_TransM_ERGL1B_sec_Sec12p_Sar1p_Sec23p_Sec24p_Bet1p_Bos1p_complex Pre budding complex forming for soluble proteins, no gene assigned.
- 20 H2O + 20 ATP + YAL053W_M9 → 20 H+ + 20 phosphate + 20 ADP + YAL053W_M9_misf in the endoplasmic reticulum. YAL053W M9 ERAD misfold sec Kar2p complex, no gene assigned.
- YAL053W_M9_misf → YAL053W_M9_misf_G1 in the endoplasmic reticulum. YAL053W M9 ERAD2B, no gene assigned.
- 5 H2O + YAL053W_M9_misf_G1 → 5 D-mannose + YAL053W_M9_misf_G2 in the endoplasmic reticulum. YAL053W_M9_ER demanosylation_s_ERAD3A_sec_Mns1p_complex, no gene assigned.
- 5 H2O + YAL053W_M9_misf_G2 → 5 D-mannose + YAL053W_M9_misf_G3 in the endoplasmic reticulum. YAL053W_M9_ERNG_FL_NG_Htm1p_Pdi1P complex ER demanosylation, no gene assigned.
- YAL053W_M9_misf_G3 → YAL053W_M9_misf_G4 in the endoplasmic reticulum. YAL053W M9 GPImisfoldII, no gene assigned.
- YAL053W_M9_misf_G4 → YAL053W_M9_misf_G5 in the endoplasmic reticulum. YAL053W M9 sec Cue1p Ubc6p Ubc7p Hrd1p Hrd3p Der1p complex, no gene assigned.
- YAL053W_M9_misf_G4 → YAL053W_M9_misf_G5 in the endoplasmic reticulum. YAL053W M9 ERADM2 sec Cue1p Ubc6p Ubc7p Doa10p complex, no gene assigned.
- YAL053W_M9_misf → YAL053W_M9_misf2 in the endoplasmic reticulum. YAL053W M9 cycle accumulation, no gene assigned.
- 200 H2O + 200 ATP + YAL053W_M9_misf2 → 200 H+ + 200 phosphate + 200 ADP + YAL053W_M9_misfolding_acc in the endoplasmic reticulum. YAL053W M9 cycle accumulation sec acc kar2p complex, no gene assigned.
- 10 Glucose(3)Mannose(9)GlucoseNAc(2)-PP-dolichol + YAR071W → 10 dolichyl phosphate + YAR071W_G3M9 in the endoplasmic reticulum. YAR071W_ERNG_NG_OSTC_complex ER N-glycosylation, no gene assigned.
- 10 H2O + YAR071W_G3M9 → 10 D-glucose + YAR071W_G2M9 in the endoplasmic reticulum. YAR071W_ERNG_FLI_NG_Cwh41p_complex ER Glycan trimming I, no gene assigned.
- 10 H2O + YAR071W_G2M9 → 10 D-glucose + YAR071W_G1M9 in the endoplasmic reticulum. YAR071W_ERNG_FLII_NG_Rot2p_complex ER Glycan trimming II, no gene assigned.
- 10 H2O + YAR071W_G1M9 → 10 D-glucose + YAR071W_M9 in the endoplasmic reticulum. YAR071W_ERNG_FLIII_NG_Rot2p_complex ER Glycan trimming III, no gene assigned.
- 10 H2O + YAR071W_M9 → 10 D-mannose + YAR071W_M8 in the endoplasmic reticulum. YAR071W_ERNG_FLIV_NG_Mns1p_complex ER demanosylation I, no gene assigned.
- H2O + GTP + YAR071W_M8 → H+ + phosphate + GDP + YAR071W_M8_COP_coated in the endoplasmic reticulum. YAR071W_M8_s_COPII_normal_ERGL1A_sec_Sec12p_Sar1p_Sec23p_Sec24p_Erv29p_Bet1p_Bos1p_complex Pre budding complex forming for soluble proteins, no gene assigned.
- 12 H2O + 12 ATP + YAR071W_M9 → 12 H+ + 12 phosphate + 12 ADP + YAR071W_M9_misf in the endoplasmic reticulum. YAR071W M9 ERAD misfold sec Kar2p complex, no gene assigned.
- YAR071W_M9_misf → YAR071W_M9_misf_G1 in the endoplasmic reticulum. YAR071W M9 ERAD2B, no gene assigned.
- 10 H2O + YAR071W_M9_misf_G1 → 10 D-mannose + YAR071W_M9_misf_G2 in the endoplasmic reticulum. YAR071W_M9_ER demanosylation_s_ERAD3A_sec_Mns1p_complex, no gene assigned.
- 10 H2O + YAR071W_M9_misf_G2 → 10 D-mannose + YAR071W_M9_misf_G3 in the endoplasmic reticulum. YAR071W_M9_ERNG_FL_NG_Htm1p_Pdi1P complex ER demanosylation, no gene assigned.
- YAR071W_M9_misf_G3 → YAR071W_M9_misf_G4 in the endoplasmic reticulum. YAR071W M9 GPImisfoldII, no gene assigned.
- YAR071W_M9_misf_G4 → YAR071W_M9_misf_G5 in the endoplasmic reticulum. YAR071W_M9_Survaliancecplx formation of misfoled protein_Yos9p_Hrd3p_Hrd1p_Usa1p_Der1p, no gene assigned.
- YAR071W_M9_misf → YAR071W_M9_misf2 in the endoplasmic reticulum. YAR071W M9 cycle accumulation, no gene assigned.
- 120 H2O + 120 ATP + YAR071W_M9_misf2 → 120 H+ + 120 phosphate + 120 ADP + YAR071W_M9_misfolding_acc in the endoplasmic reticulum. YAR071W M9 cycle accumulation sec acc kar2p complex, no gene assigned.
- 2 Glucose(3)Mannose(9)GlucoseNAc(2)-PP-dolichol + YBR036C → 2 dolichyl phosphate + YBR036C_G3M9 in the endoplasmic reticulum. YBR036C_ERNG_NG_OSTC_complex ER N-glycosylation, no gene assigned.
- 2 H2O + YBR036C_G3M9 → 2 D-glucose + YBR036C_G2M9 in the endoplasmic reticulum. YBR036C_ERNG_FLI_NG_Cwh41p_complex ER Glycan trimming I, no gene assigned.
- 2 H2O + YBR036C_G2M9 → 2 D-glucose + YBR036C_G1M9 in the endoplasmic reticulum. YBR036C_ERNG_FLII_NG_Rot2p_complex ER Glycan trimming II, no gene assigned.
- 2 H2O + YBR036C_G1M9 → 2 D-glucose + YBR036C_M9 in the endoplasmic reticulum. YBR036C_ERNG_FLIII_NG_Rot2p_complex ER Glycan trimming III, no gene assigned.
- 2 H2O + YBR036C_M9 → 2 D-mannose + YBR036C_M8 in the endoplasmic reticulum. YBR036C_ERNG_FLIV_NG_Mns1p_complex ER demanosylation I, no gene assigned.
- H2O + GTP + YBR036C_M8 → H+ + phosphate + GDP + YBR036C_M8_COP_coated in the endoplasmic reticulum. YBR036C_M8_COPII_TransM_ERGL1B_sec_Sec12p_Sar1p_Sec23p_Sec24p_Bet1p_Bos1p_complex Pre budding complex forming for soluble proteins, no gene assigned.
- 10 H2O + 10 ATP + YBR036C_M9 → 10 H+ + 10 phosphate + 10 ADP + YBR036C_M9_misf in the endoplasmic reticulum. YBR036C M9 ERAD misfold sec Kar2p complex, no gene assigned.
- YBR036C_M9_misf → YBR036C_M9_misf_G1 in the endoplasmic reticulum. YBR036C M9 ERAD2B, no gene assigned.
- 2 H2O + YBR036C_M9_misf_G1 → 2 D-mannose + YBR036C_M9_misf_G2 in the endoplasmic reticulum. YBR036C_M9_ER demanosylation_s_ERAD3A_sec_Mns1p_complex, no gene assigned.
- 2 H2O + YBR036C_M9_misf_G2 → 2 D-mannose + YBR036C_M9_misf_G3 in the endoplasmic reticulum. YBR036C_M9_ERNG_FL_NG_Htm1p_Pdi1P complex ER demanosylation, no gene assigned.
- YBR036C_M9_misf_G3 → YBR036C_M9_misf_G4 in the endoplasmic reticulum. YBR036C M9 GPImisfoldII, no gene assigned.
- YBR036C_M9_misf_G4 → YBR036C_M9_misf_G5 in the endoplasmic reticulum. YBR036C M9 sec Cue1p Ubc6p Ubc7p Hrd1p Hrd3p Der1p complex, no gene assigned.
- YBR036C_M9_misf_G4 → YBR036C_M9_misf_G5 in the endoplasmic reticulum. YBR036C M9 ERADM2 sec Cue1p Ubc6p Ubc7p Doa10p complex, no gene assigned.
- YBR036C_M9_misf → YBR036C_M9_misf2 in the endoplasmic reticulum. YBR036C M9 cycle accumulation, no gene assigned.
- 100 H2O + 100 ATP + YBR036C_M9_misf2 → 100 H+ + 100 phosphate + 100 ADP + YBR036C_M9_misfolding_acc in the endoplasmic reticulum. YBR036C M9 cycle accumulation sec acc kar2p complex, no gene assigned.
- 3 Glucose(3)Mannose(9)GlucoseNAc(2)-PP-dolichol + YBR038W → 3 dolichyl phosphate + YBR038W_G3M9 in the endoplasmic reticulum. YBR038W_ERNG_NG_OSTC_complex ER N-glycosylation, no gene assigned.
- 3 H2O + YBR038W_G3M9 → 3 D-glucose + YBR038W_G2M9 in the endoplasmic reticulum. YBR038W_ERNG_FLI_NG_Cwh41p_complex ER Glycan trimming I, no gene assigned.
- 3 H2O + YBR038W_G2M9 → 3 D-glucose + YBR038W_G1M9 in the endoplasmic reticulum. YBR038W_ERNG_FLII_NG_Rot2p_complex ER Glycan trimming II, no gene assigned.
- 3 H2O + YBR038W_G1M9 → 3 D-glucose + YBR038W_M9 in the endoplasmic reticulum. YBR038W_ERNG_FLIII_NG_Rot2p_complex ER Glycan trimming III, no gene assigned.
- 3 H2O + YBR038W_M9 → 3 D-mannose + YBR038W_M8 in the endoplasmic reticulum. YBR038W_ERNG_FLIV_NG_Mns1p_complex ER demanosylation I, no gene assigned.
- H2O + GTP + YBR038W_M8 → H+ + phosphate + GDP + YBR038W_M8_COP_coated in the endoplasmic reticulum. YBR038W_M8_COPII_TransM_ERGL1B_sec_Sec12p_Sar1p_Sec23p_Sec24p_Bet1p_Bos1p_complex Pre budding complex forming for soluble proteins, no gene assigned.
- 24 H2O + 24 ATP + YBR038W_M9 → 24 H+ + 24 phosphate + 24 ADP + YBR038W_M9_misf in the endoplasmic reticulum. YBR038W M9 ERAD misfold sec Kar2p complex, no gene assigned.
- YBR038W_M9_misf → YBR038W_M9_misf_G1 in the endoplasmic reticulum. YBR038W M9 ERAD2B, no gene assigned.
- 3 H2O + YBR038W_M9_misf_G1 → 3 D-mannose + YBR038W_M9_misf_G2 in the endoplasmic reticulum. YBR038W_M9_ER demanosylation_s_ERAD3A_sec_Mns1p_complex, no gene assigned.
- 3 H2O + YBR038W_M9_misf_G2 → 3 D-mannose + YBR038W_M9_misf_G3 in the endoplasmic reticulum. YBR038W_M9_ERNG_FL_NG_Htm1p_Pdi1P complex ER demanosylation, no gene assigned.
- YBR038W_M9_misf_G3 → YBR038W_M9_misf_G4 in the endoplasmic reticulum. YBR038W M9 GPImisfoldII, no gene assigned.
- YBR038W_M9_misf_G4 → YBR038W_M9_misf_G5 in the endoplasmic reticulum. YBR038W_M9_Survaliancecplx formation of misfoled protein_Yos9p_Hrd3p_Hrd1p_Usa1p_Der1p, no gene assigned.
- YBR038W_M9_misf → YBR038W_M9_misf2 in the endoplasmic reticulum. YBR038W M9 cycle accumulation, no gene assigned.
- 240 H2O + 240 ATP + YBR038W_M9_misf2 → 240 H+ + 240 phosphate + 240 ADP + YBR038W_M9_misfolding_acc in the endoplasmic reticulum. YBR038W M9 cycle accumulation sec acc kar2p complex, no gene assigned.
- 4 Glucose(3)Mannose(9)GlucoseNAc(2)-PP-dolichol + YBR041W → 4 dolichyl phosphate + YBR041W_G3M9 in the endoplasmic reticulum. YBR041W_ERNG_NG_OSTC_complex ER N-glycosylation, no gene assigned.
- 4 H2O + YBR041W_G3M9 → 4 D-glucose + YBR041W_G2M9 in the endoplasmic reticulum. YBR041W_ERNG_FLI_NG_Cwh41p_complex ER Glycan trimming I, no gene assigned.